Exchange and demand reactions in an organism or community that the file does not name
Subsystem of GCF_000311745_Av (hariszaf/metabolic_toy_model), a genome-scale metabolic model of an organism or community that the file does not name. It holds 10 reactions.

Boundary reactions, extracellular space, both ways: 5-Dehydro-D-gluconate; Arbutin 6-phosphate; L-Fucose; D-Mannitol 1-phosphate; Propanoyl phosphate; Alpha,alpha'-Trehalose 6-phosphate.

Boundary reactions, cytosol, leaves the system: 5-Methylthio-5-deoxy-D-ribulose 1-phosphate; 2-Octaprenyl-6-hydroxyphenol; 5'-deoxyribose; Molybdate.